# Fatty acid degradation - Pectobacterium carotovorum subsp. carotovorum PC1
KEGG pathway pct00071
Organism: Pectobacterium carotovorum subsp. carotovorum PC1 (Prokaryotes > Bacteria > Enterobacteria > Pectobacterium)
Projected from a reference pathway through KEGG orthologs, so not all of it need apply to this organism.
Class: Metabolism > Lipid metabolism

beta-Oxidation (module M00087, complete in this genome):
Step 1: Palmitoyl-CoA => trans-Hexadec-2-enoyl-CoA. Palmitoyl-CoA + FAD <=> trans-Hexadec-2-enoyl-CoA + FADH2 (R01279, EC 1.3.99.-). Catalysed by acyl-CoA dehydrogenase: PC1_3297.
Step 2: trans-Hexadec-2-enoyl-CoA <=> (S)-3-Hydroxyhexadecanoyl-CoA. (S)-3-Hydroxyhexadecanoyl-CoA <=> trans-Hexadec-2-enoyl-CoA + H2O (R04738, EC 4.2.1.17). Catalysed by 3-hydroxyacyl-CoA dehydrogenase / enoyl-CoA hydratase / 3-hydroxybutyryl-CoA epimerase: PC1_2821; 3-hydroxyacyl-CoA dehydrogenase / enoyl-CoA hydratase / 3-hydroxybutyryl-CoA epimerase / enoyl-CoA isomerase: PC1_4044.
Step 3: (S)-3-Hydroxyhexadecanoyl-CoA <=> 3-Oxopalmitoyl-CoA. (S)-3-Hydroxyhexadecanoyl-CoA + NAD+ <=> 3-Oxopalmitoyl-CoA + NADH + H+ (R04737, EC 1.1.1.35). Catalysed by 3-hydroxyacyl-CoA dehydrogenase / enoyl-CoA hydratase / 3-hydroxybutyryl-CoA epimerase: PC1_2821; 3-hydroxyacyl-CoA dehydrogenase / enoyl-CoA hydratase / 3-hydroxybutyryl-CoA epimerase / enoyl-CoA isomerase: PC1_4044.
Step 4: 3-Oxopalmitoyl-CoA <=> Tetradecanoyl-CoA + Acetyl-CoA. Tetradecanoyl-CoA + Acetyl-CoA <=> CoA + 3-Oxopalmitoyl-CoA (R03991, EC 2.3.1.16). Catalysed by acetyl-CoA acyltransferase: PC1_4045, PC1_2822.
Step 5: Tetradecanoyl-CoA => trans-Tetradec-2-enoyl-CoA. Tetradecanoyl-CoA + FAD <=> trans-Tetradec-2-enoyl-CoA + FADH2 (R03990, EC 1.3.99.-). Catalysed by acyl-CoA dehydrogenase: PC1_3297.
Step 6: trans-Tetradec-2-enoyl-CoA <=> (S)-3-Hydroxytetradecanoyl-CoA. (S)-3-Hydroxytetradecanoyl-CoA <=> trans-Tetradec-2-enoyl-CoA + H2O (R04740, EC 4.2.1.17). Catalysed by 3-hydroxyacyl-CoA dehydrogenase / enoyl-CoA hydratase / 3-hydroxybutyryl-CoA epimerase: PC1_2821; 3-hydroxyacyl-CoA dehydrogenase / enoyl-CoA hydratase / 3-hydroxybutyryl-CoA epimerase / enoyl-CoA isomerase: PC1_4044.
Step 7: (S)-3-Hydroxytetradecanoyl-CoA <=> 3-Oxotetradecanoyl-CoA. (S)-3-Hydroxytetradecanoyl-CoA + NAD+ <=> 3-Oxotetradecanoyl-CoA + NADH (R04739, EC 1.1.1.35). Catalysed by 3-hydroxyacyl-CoA dehydrogenase / enoyl-CoA hydratase / 3-hydroxybutyryl-CoA epimerase: PC1_2821; 3-hydroxyacyl-CoA dehydrogenase / enoyl-CoA hydratase / 3-hydroxybutyryl-CoA epimerase / enoyl-CoA isomerase: PC1_4044.
Step 8: 3-Oxotetradecanoyl-CoA <=> Lauroyl-CoA + Acetyl-CoA. Lauroyl-CoA + Acetyl-CoA <=> CoA + 3-Oxotetradecanoyl-CoA (R03858, EC 2.3.1.16). Catalysed by acetyl-CoA acyltransferase: PC1_4045, PC1_2822.
Step 9: Lauroyl-CoA => 2-trans-Dodecenoyl-CoA. Lauroyl-CoA + FAD <=> 2-trans-Dodecenoyl-CoA + FADH2 (R03857, EC 1.3.99.-). Catalysed by acyl-CoA dehydrogenase: PC1_3297.
Step 10: 2-trans-Dodecenoyl-CoA <=> (S)-3-Hydroxydodecanoyl-CoA. (S)-3-Hydroxydodecanoyl-CoA <=> 2-trans-Dodecenoyl-CoA + H2O (R04170, EC 4.2.1.17). Catalysed by 3-hydroxyacyl-CoA dehydrogenase / enoyl-CoA hydratase / 3-hydroxybutyryl-CoA epimerase: PC1_2821; 3-hydroxyacyl-CoA dehydrogenase / enoyl-CoA hydratase / 3-hydroxybutyryl-CoA epimerase / enoyl-CoA isomerase: PC1_4044.
Step 11: (S)-3-Hydroxydodecanoyl-CoA <=> 3-Oxododecanoyl-CoA. (S)-3-Hydroxydodecanoyl-CoA + NAD+ <=> 3-Oxododecanoyl-CoA + NADH + H+ (R04741, EC 1.1.1.35). Catalysed by 3-hydroxyacyl-CoA dehydrogenase / enoyl-CoA hydratase / 3-hydroxybutyryl-CoA epimerase: PC1_2821; 3-hydroxyacyl-CoA dehydrogenase / enoyl-CoA hydratase / 3-hydroxybutyryl-CoA epimerase / enoyl-CoA isomerase: PC1_4044.
Step 12: 3-Oxododecanoyl-CoA <=> Decanoyl-CoA + Acetyl-CoA. Decanoyl-CoA + Acetyl-CoA <=> CoA + 3-Oxododecanoyl-CoA (R04742, EC 2.3.1.16). Catalysed by acetyl-CoA acyltransferase: PC1_4045, PC1_2822.
Step 13: Decanoyl-CoA => trans-Dec-2-enoyl-CoA. Decanoyl-CoA + FAD <=> trans-Dec-2-enoyl-CoA + FADH2 (R04754, EC 1.3.99.-). Catalysed by acyl-CoA dehydrogenase: PC1_3297.
Step 14: trans-Dec-2-enoyl-CoA <=> (S)-Hydroxydecanoyl-CoA. (S)-Hydroxydecanoyl-CoA <=> trans-Dec-2-enoyl-CoA + H2O (R04744, EC 4.2.1.17). Catalysed by 3-hydroxyacyl-CoA dehydrogenase / enoyl-CoA hydratase / 3-hydroxybutyryl-CoA epimerase: PC1_2821; 3-hydroxyacyl-CoA dehydrogenase / enoyl-CoA hydratase / 3-hydroxybutyryl-CoA epimerase / enoyl-CoA isomerase: PC1_4044.
Step 15: (S)-Hydroxydecanoyl-CoA <=> 3-Oxodecanoyl-CoA. Reaction R04743. No gene is listed for this step.
Step 16: 3-Oxodecanoyl-CoA <=> Octanoyl-CoA + Acetyl-CoA. Octanoyl-CoA + Acetyl-CoA <=> CoA + 3-Oxodecanoyl-CoA (R03778, EC 2.3.1.16). Catalysed by acetyl-CoA acyltransferase: PC1_4045, PC1_2822.
Step 17: Octanoyl-CoA => trans-Oct-2-enoyl-CoA. Octanoyl-CoA + FAD <=> trans-Oct-2-enoyl-CoA + FADH2 (R03777, EC 1.3.99.-). Catalysed by acyl-CoA dehydrogenase: PC1_3297.
Step 18: trans-Oct-2-enoyl-CoA <=> (S)-3-Hydroxyoctanoyl-CoA. (S)-3-Hydroxyoctanoyl-CoA <=> trans-Oct-2-enoyl-CoA + H2O (R04746, EC 4.2.1.17). Catalysed by 3-hydroxyacyl-CoA dehydrogenase / enoyl-CoA hydratase / 3-hydroxybutyryl-CoA epimerase: PC1_2821; 3-hydroxyacyl-CoA dehydrogenase / enoyl-CoA hydratase / 3-hydroxybutyryl-CoA epimerase / enoyl-CoA isomerase: PC1_4044.
Step 19: (S)-3-Hydroxyoctanoyl-CoA <=> 3-Oxooctanoyl-CoA. (S)-3-Hydroxyoctanoyl-CoA + NAD+ <=> 3-Oxooctanoyl-CoA + NADH + H+ (R04745, EC 1.1.1.35). Catalysed by 3-hydroxyacyl-CoA dehydrogenase / enoyl-CoA hydratase / 3-hydroxybutyryl-CoA epimerase: PC1_2821; 3-hydroxyacyl-CoA dehydrogenase / enoyl-CoA hydratase / 3-hydroxybutyryl-CoA epimerase / enoyl-CoA isomerase: PC1_4044.
Step 20: 3-Oxooctanoyl-CoA <=> Hexanoyl-CoA + Acetyl-CoA. Hexanoyl-CoA + Acetyl-CoA <=> CoA + 3-Oxooctanoyl-CoA (R04747, EC 2.3.1.16). Catalysed by acetyl-CoA acyltransferase: PC1_4045, PC1_2822.
Step 21: Hexanoyl-CoA => trans-Hex-2-enoyl-CoA. Hexanoyl-CoA + FAD <=> trans-Hex-2-enoyl-CoA + FADH2 (R04751, EC 1.3.99.-). Catalysed by acyl-CoA dehydrogenase: PC1_3297.
Step 22: trans-Hex-2-enoyl-CoA <=> (S)-Hydroxyhexanoyl-CoA. (S)-Hydroxyhexanoyl-CoA <=> trans-Hex-2-enoyl-CoA + H2O (R04749, EC 4.2.1.17). Catalysed by 3-hydroxyacyl-CoA dehydrogenase / enoyl-CoA hydratase / 3-hydroxybutyryl-CoA epimerase: PC1_2821; 3-hydroxyacyl-CoA dehydrogenase / enoyl-CoA hydratase / 3-hydroxybutyryl-CoA epimerase / enoyl-CoA isomerase: PC1_4044.
Step 23: (S)-Hydroxyhexanoyl-CoA <=> 3-Oxohexanoyl-CoA. (S)-Hydroxyhexanoyl-CoA + NAD+ <=> 3-Oxohexanoyl-CoA + NADH + H+ (R04748, EC 1.1.1.35). Catalysed by 3-hydroxyacyl-CoA dehydrogenase / enoyl-CoA hydratase / 3-hydroxybutyryl-CoA epimerase: PC1_2821; 3-hydroxyacyl-CoA dehydrogenase / enoyl-CoA hydratase / 3-hydroxybutyryl-CoA epimerase / enoyl-CoA isomerase: PC1_4044.
Step 24: 3-Oxohexanoyl-CoA <=> Butanoyl-CoA + Acetyl-CoA. Acetyl-CoA + Butanoyl-CoA <=> CoA + 3-Oxohexanoyl-CoA (R01177, EC 2.3.1.16, 2.3.1.9). Catalysed by acetyl-CoA C-acetyltransferase: PC1_1160; acetyl-CoA acyltransferase: PC1_4045, PC1_2822.
Step 25: Butanoyl-CoA => Crotonoyl-CoA. Butanoyl-CoA + FAD <=> FADH2 + Crotonoyl-CoA (R01175, EC 1.3.99.-). Catalysed by acyl-CoA dehydrogenase: PC1_3297.
Step 26: Crotonoyl-CoA <=> (S)-3-Hydroxybutanoyl-CoA. (S)-3-Hydroxybutanoyl-CoA <=> Crotonoyl-CoA + H2O (R03026, EC 4.2.1.17). Catalysed by 3-hydroxyacyl-CoA dehydrogenase / enoyl-CoA hydratase / 3-hydroxybutyryl-CoA epimerase: PC1_2821; 3-hydroxyacyl-CoA dehydrogenase / enoyl-CoA hydratase / 3-hydroxybutyryl-CoA epimerase / enoyl-CoA isomerase: PC1_4044.
Step 27: (S)-3-Hydroxybutanoyl-CoA <=> Acetoacetyl-CoA. (S)-3-Hydroxybutanoyl-CoA + NAD+ <=> Acetoacetyl-CoA + NADH + H+ (R01975, EC 1.1.1.35). Catalysed by 3-hydroxyacyl-CoA dehydrogenase / enoyl-CoA hydratase / 3-hydroxybutyryl-CoA epimerase: PC1_2821; 3-hydroxyacyl-CoA dehydrogenase / enoyl-CoA hydratase / 3-hydroxybutyryl-CoA epimerase / enoyl-CoA isomerase: PC1_4044.
Step 28: Acetoacetyl-CoA <=> Acetyl-CoA. 2 Acetyl-CoA <=> CoA + Acetoacetyl-CoA (R00238, EC 2.3.1.16, 2.3.1.9). Catalysed by acetyl-CoA C-acetyltransferase: PC1_1160; acetyl-CoA acyltransferase: PC1_4045, PC1_2822.

Further reactions:
- Hexadecanoic acid <=> Palmitoyl-CoA. ATP + Hexadecanoic acid + CoA <=> AMP + Palmitoyl-CoA + Diphosphate (R01280, EC 6.2.1.3). Catalysed by long-chain-fatty-acid---CoA ligase: PC1_3606, PC1_1936.
- (S)-3-Hydroxybutanoyl-CoA <=> (R)-3-Hydroxybutanoyl-CoA (R03276, EC 5.1.2.3). Catalysed by 3-hydroxyacyl-CoA dehydrogenase / enoyl-CoA hydratase / 3-hydroxybutyryl-CoA epimerase: PC1_2821; 3-hydroxyacyl-CoA dehydrogenase / enoyl-CoA hydratase / 3-hydroxybutyryl-CoA epimerase / enoyl-CoA isomerase: PC1_4044.
- Acyl-carrier protein + Long-chain fatty acid <=> Long-chain acyl-[acyl-carrier protein]. ATP + Long-chain fatty acid + Acyl-carrier protein <=> AMP + Diphosphate + Long-chain acyl-[acyl-carrier protein] (R01406, EC 6.2.1.20). Catalysed by acyl-[acyl-carrier-protein]-phospholipid O-acyltransferase / long-chain-fatty-acid--[acyl-carrier-protein] ligase: PC1_3463.
- cis,cis-3,6-Dodecadienoyl-CoA <=> trans,cis-Lauro-2,6-dienoyl-CoA (R04756, EC 5.3.3.8). Catalysed by 3-hydroxyacyl-CoA dehydrogenase / enoyl-CoA hydratase / 3-hydroxybutyryl-CoA epimerase / enoyl-CoA isomerase: PC1_4044.
- Primary alcohol <=> Aldehyde. Primary alcohol + NAD+ <=> Aldehyde + NADH + H+ (R00623, EC 1.1.1.1). Catalysed by S-(hydroxymethyl)glutathione dehydrogenase / alcohol dehydrogenase: PC1_1667; acetaldehyde dehydrogenase / alcohol dehydrogenase: PC1_1983; alcohol dehydrogenase, propanol-preferring: PC1_2984.
- Fatty acid => alpha-Hydroxy fatty acid. [Reduced NADPH---hemoprotein reductase] + Fatty acid + Oxygen <=> alpha-Hydroxy fatty acid + [Oxidized NADPH---hemoprotein reductase] + H2O (R04121, EC 1.14.14.1). Catalysed by cytochrome P450 / NADPH-cytochrome P450 reductase: PC1_0268.

Modules complete in this genome:
- beta-Oxidation, acyl-CoA synthesis (M00086)
- beta-Oxidation (M00087)
